Pathway: ABC transporters - Nostoc sp. UHCC 0702
KEGG pathway nosu02010
Organism: Nostoc sp. UHCC 0702 (Prokaryotes > Bacteria > Cyanobacteriota > Nostoc)
Genes are placed on KEGG's reference pathway by orthology. The organism may not use every step.
Only part of this genome's gene assignments is listed here.
Class: Environmental Information Processing > Membrane transport

Interactions and regulation (reference wiring, genes placed by orthology)
  Sulfate/Thiosulfate is linked to cysT (relation type not given).
  Orthophosphate is linked to the complex of pstA + pstC (relation type not given).
  HCO3- is linked to ntrB (relation type not given).
  Nitrate/Nitrite/Cyanate is linked to ntrB (relation type not given).
  Orthophosphoric monoester is linked to the complex of JYQ62_37185 [phnC] + phnE (relation type not given).
  Lipopolysaccharide is linked to JYQ62_07245 [wzm] (relation type not given).
  Alkanesulfonate is linked to the complex of ssuC + JYQ62_08230 [ssuA] (relation type not given).
  Spermidine/Putrescine is linked to JYQ62_35150 [potB] (relation type not given).
  Molybdate is linked to modA (relation type not given).
  L-Amino acid is linked to JYQ62_35410 [aapM] (relation type not given).
  Lipopolysaccharide is linked to the complex of lptB + JYQ62_06560 [lptG] (relation type not given).
  Maltose/Maltodextrin is linked to JYQ62_30160 [msmX] (relation type not given).
  Galactose oligosaccharide/Cyclomaltodextrin/Maltodextrin is linked to JYQ62_30160 [msmX] (relation type not given).
  L-Valine/L-Leucine/L-Isoleucine is linked to JYQ62_32905 [livK] (relation type not given).
  Melibiose/Raffinose/Isomaltotriose is linked to JYQ62_30160 [msmX] (relation type not given).
  Mannitol/D-Sorbitol is linked to JYQ62_30160 [msmX] (relation type not given).
  Urea is linked to the complex of urtE + urtD + urtC + urtB + urtA (relation type not given).
  Sucrose/Maltose/alpha,alpha-Trehalose is linked to JYQ62_30160 [msmX] (relation type not given).
  Cellobiose is linked to JYQ62_30160 [msmX] (relation type not given).
  alpha-1,5-L-Arabinobiose/alpha-1,5-L-Arabinotriose/alpha-1,5-L-Arabinotetraose is linked to JYQ62_30160 [msmX] (relation type not given).
  Chitobiose is linked to JYQ62_30160 [msmX] (relation type not given).
  Phospholipid is linked to JYQ62_36510 [mlaE] (relation type not given).
  D-Glucose/D-Mannose is linked to JYQ62_30160 [msmX] (relation type not given).
  Adenosine/Inosine/Uridine is linked to JYQ62_00430 [nupB]/JYQ62_27350 [nupB] (relation type not given).
  AI-2/D-Ribose/D-Xylose is linked to JYQ62_23965 [rbsC] (relation type not given).
  Biotin is linked to JYQ62_07085 [ecfT] (relation type not given).

Genes
  JYQ62_32905: ABC transporter substrate-binding protein [K01999]
  modA (JYQ62_08790): molybdate transport system substrate-binding protein [K02020]
  modA (JYQ62_31850): molybdate transport system substrate-binding protein [K02020]
  pstC (JYQ62_21625): phosphate transport system permease protein [K02037]
  pstC (JYQ62_28785): phosphate transport system permease protein [K02037]
  pstC (JYQ62_36460): phosphate transport system permease protein [K02037]
  pstA (JYQ62_21620): phosphate transport system permease protein [K02038]
  pstA (JYQ62_28790): phosphate transport system permease protein [K02038]
  pstA (JYQ62_36465): phosphate transport system permease protein [K02038]
  JYQ62_37185: ATP-binding cassette domain-containing protein [K02041; EC 7.3.2.2]
  phnE (JYQ62_37190): phosphonate transport system permease protein [K02042]
  cysT (JYQ62_18505): sulfate/thiosulfate transport system permease protein [K02046]
  JYQ62_36510: MlaE family lipid ABC transporter permease subunit [K02066]
  lptB (JYQ62_06555): lipopolysaccharide export system ATP-binding protein [K06861; EC 7.5.2.5]
  JYQ62_07245: ABC transporter permease [K09690]
  ftsE (JYQ62_23690): cell division transport system ATP-binding protein [K09812]
  JYQ62_35410: amino acid ABC transporter permease [K09971]
  JYQ62_30160: ABC transporter ATP-binding protein [K10112; EC 7.5.2.-]
  JYQ62_23965: ribose ABC transporter permease [K10440]
  JYQ62_18365: peptidase domain-containing ABC transporter [K11004]
  JYQ62_29750: peptidase domain-containing ABC transporter [K11004]
  JYQ62_35150: ABC transporter permease [K11071]
  JYQ62_26945: ABC transporter ATP-binding protein [K11085; EC 7.5.2.6]
  JYQ62_06560: LptF/LptG family permease [K11720]
  ntrB (JYQ62_31925): bicarbonate transport system permease protein [K11951]
  urtA (JYQ62_18670): urea transport system substrate-binding protein [K11959]
  urtB (JYQ62_18675): urea transport system permease protein [K11960]
  urtC (JYQ62_18680): urea transport system permease protein [K11961]
  urtD (JYQ62_18685): urea transport system ATP-binding protein [K11962]
  urtE (JYQ62_18710): urea transport system ATP-binding protein [K11963]
  JYQ62_08230: aliphatic sulfonate ABC transporter substrate-binding protein [K15553]
  ssuC (JYQ62_22710): sulfonate transport system permease protein [K15554]
  ntrB (JYQ62_19195): nitrate/nitrite transport system permease protein [K15577]
  ntrB (JYQ62_36305): nitrate/nitrite transport system permease protein [K15577]
  JYQ62_07085: energy-coupling factor transporter transmembrane protein EcfT [K16785]
  JYQ62_37720: ABC transporter ATP-binding protein [K18890]
  JYQ62_18510: sulfate ABC transporter substrate-binding protein [K23163]
  JYQ62_00430: ABC transporter permease [K23535]
  JYQ62_27350: ABC transporter permease [K23535]
